A KEGG organism pathway
Organism: Pestalotiopsis fici (Eukaryotes > Fungi > Ascomycetes > Sordariomycetes)
Derived from the reference map by orthology, which does not show that the pathway is active here.

[Reaction sequence 1]
1. D-Fructose 6-phosphate => D-Glucosamine 6-phosphate. L-Glutamine + D-Fructose 6-phosphate <=> L-Glutamate + D-Glucosamine 6-phosphate (R00768, EC 2.6.1.16). Catalysed by glutamine---fructose-6-phosphate transaminase (isomerizing): PFICI_01756.
2. D-Glucosamine 6-phosphate => N-Acetyl-D-glucosamine 6-phosphate. Acetyl-CoA + D-Glucosamine 6-phosphate <=> CoA + N-Acetyl-D-glucosamine 6-phosphate (R02058, EC 2.3.1.4). Catalysed by glucosamine-phosphate N-acetyltransferase: PFICI_07064.
3. N-Acetyl-D-glucosamine 6-phosphate <=> N-Acetyl-alpha-D-glucosamine 1-phosphate (R08193, EC 5.4.2.3). Catalysed by phosphoacetylglucosamine mutase: PFICI_01387.
4. N-Acetyl-alpha-D-glucosamine 1-phosphate => UDP-N-acetyl-alpha-D-glucosamine. UTP + N-Acetyl-alpha-D-glucosamine 1-phosphate <=> Diphosphate + UDP-N-acetyl-alpha-D-glucosamine (R00416, EC 2.7.7.23). Catalysed by UDP-N-acetylglucosamine/UDP-N-acetylgalactosamine diphosphorylase: PFICI_06965.

[Reaction sequence 2]
1. alpha-D-Glucose => alpha-D-Glucose 6-phosphate. ATP + alpha-D-Glucose <=> ADP + alpha-D-Glucose 6-phosphate (R01786, EC 2.7.1.1). Catalysed by hexokinase: PFICI_01110, PFICI_09877, PFICI_14289.
2. alpha-D-Glucose 6-phosphate => D-Glucose 1-phosphate. D-Glucose 1-phosphate <=> alpha-D-Glucose 6-phosphate (R00959, EC 5.4.2.2). Catalysed by phosphoglucomutase: PFICI_00748.
3. D-Glucose 1-phosphate => UDP-glucose. UTP + D-Glucose 1-phosphate <=> Diphosphate + UDP-glucose (R00289, EC 2.7.7.9). Catalysed by UTP--glucose-1-phosphate uridylyltransferase: PFICI_01797.

[Reaction sequence 3]
1. D-Mannose => D-Mannose 6-phosphate. ATP + D-Mannose <=> ADP + D-Mannose 6-phosphate (R01326, EC 2.7.1.1). Catalysed by hexokinase: PFICI_01110, PFICI_09877, PFICI_14289.
2. D-Mannose 6-phosphate <=> D-Mannose 1-phosphate (R01818, EC 5.4.2.8). Catalysed by phosphomannomutase: PFICI_00012.
3. D-Mannose 1-phosphate => GDP-mannose. GTP + D-Mannose 1-phosphate <=> Diphosphate + GDP-mannose (R00885, EC 2.7.7.13). Catalysed by mannose-1-phosphate guanylyltransferase: PFICI_14187, PFICI_15214.

[Reaction sequence 4]
1. alpha-D-Galactose => alpha-D-Galactose 1-phosphate. ATP + alpha-D-Galactose <=> ADP + alpha-D-Galactose 1-phosphate (R01092, EC 2.7.1.6). Catalysed by galactokinase: PFICI_00327.
2. alpha-D-Galactose 1-phosphate => UDP-alpha-D-galactose. UDP-glucose + alpha-D-Galactose 1-phosphate <=> D-Glucose 1-phosphate + UDP-alpha-D-galactose (R00955, EC 2.7.7.12). Catalysed by UDPglucose--hexose-1-phosphate uridylyltransferase: PFICI_00021, PFICI_04828.

[Reaction sequence 5]
1. UDP-glucose <=> UDP-alpha-D-galactose (R00291, EC 5.1.3.2). Catalysed by UDP-glucose 4-epimerase: PFICI_04793, PFICI_11157.
2. UDP-alpha-D-galactose <=> UDP-alpha-D-galactofuranose (R00505, EC 5.4.99.9). Catalysed by UDP-galactopyranose mutase: PFICI_05829, PFICI_11389.

[Reaction sequence 6 (genes listed for only part of it)]
1. UDP-glucose => UDP-4-dehydro-6-deoxy-D-glucose. Reaction R00293. No gene is listed for this step.
2. UDP-4-dehydro-6-deoxy-D-glucose <=> UDP-4-keto-rhamnose (R08704, EC 1.1.1.-, 5.1.3.-). Catalysed by 3,5-epimerase/4-reductase: PFICI_06797.
3. UDP-4-keto-rhamnose => UDP-L-rhamnose. UDP-4-keto-rhamnose + NADPH + H+ <=> UDP-L-rhamnose + NADP+ (R08705, EC 1.1.1.-). Catalysed by 3,5-epimerase/4-reductase: PFICI_06797.

[Further reactions]
* D-Fructose 6-phosphate <=> D-Mannose 6-phosphate. D-Mannose 6-phosphate <=> D-Fructose 6-phosphate (R00772, EC 5.3.1.8). Catalysed by mannose-6-phosphate isomerase: PFICI_03945, PFICI_06153.
* N-Acetyl-alpha-D-galactosamine 1-phosphate => UDP-N-acetyl-D-galactosamine. UTP + N-Acetyl-alpha-D-galactosamine 1-phosphate <=> Diphosphate + UDP-N-acetyl-D-galactosamine (R10183, EC 2.7.7.83). Catalysed by UDP-N-acetylglucosamine/UDP-N-acetylgalactosamine diphosphorylase: PFICI_06965.
* UDP-glucose => UDP-glucuronate. UDP-glucose + H2O + 2 NAD+ <=> UDP-glucuronate + 2 NADH + 2 H+ (R00286, EC 1.1.1.22). Catalysed by UDPglucose 6-dehydrogenase: PFICI_12820, PFICI_14223.
* myo-Inositol => D-Glucuronate. myo-Inositol + Oxygen <=> D-Glucuronate + H2O (R01184, EC 1.13.99.1). Catalysed by inositol oxygenase: PFICI_02677.
* alpha-D-Glucose 6-phosphate <=> D-Fructose 6-phosphate (R13199, EC 5.3.1.9). Catalysed by glucose-6-phosphate isomerase: PFICI_04738.
* D-Fructose => D-Fructose 6-phosphate. ATP + D-Fructose <=> ADP + D-Fructose 6-phosphate (R00760, EC 2.7.1.1). Catalysed by hexokinase: PFICI_01110, PFICI_09877, PFICI_14289.
* D-Glucosamine => D-Glucosamine 6-phosphate. ATP + D-Glucosamine <=> ADP + D-Glucosamine 6-phosphate (R01961, EC 2.7.1.1). Catalysed by hexokinase: PFICI_01110, PFICI_09877, PFICI_14289.

This pathway is Biosynthesis of nucleotide sugars - Pestalotiopsis fici.
KEGG pathway pfy01250
Class: Pathway map

[Modules complete in this genome]
* UDP-Glc biosynthesis, Glc => UDP-Glc (M00549)
* UDP-Gal biosynthesis, Gal => UDP-Gal (M00554)
* UDP-GlcNAc biosynthesis, eukaryotes, Fru-6P => UDP-GlcNAc (M00892)
* UDP-Galf biosynthesis, UDP-Glc => UDP-Galf (M01004)
* GDP-Man biosynthesis, Man => GDP-Man (M01015)
* GDP-Man biosynthesis, Fru-6P => GDP-Man (M01000)
